iJDZ836 (ModelSEED/ModelSEEDDatabase): 4-hydroxybenzoate biosynthesis I (eukaryotes)
Organism: Neurospora crassa OR74A
5 reactions and 2 genes.

1. HYDROXYPHENYLPYRUVATE-REDUCTASE-RXN, EC 1.1.1.237
   4-hydroxyphenylpyruvate + NADH + H+ => 4-hydroxyphenyllactate + NAD+  (cytosol)

2. RXN3O-1118
   4-hydroxyphenyllactate => 4-coumarate + H2O  (cytosol)

3. 4-COUMARATE--COA-LIGASE-RXN, EC 6.2.1.12
   4-coumarate + ATP + coenzyme A => 4-coumaroyl-CoA + AMP + diphosphate  (cytosol)
   Genes: NCU03295 or NCU05851

4. RXN3O-1120
   4-coumaroyl-CoA + NAD+ + coenzyme A + H2O => 4-hydroxybenzoyl-CoA + acetyl-CoA + NADH + H+  (cytosol)

5. 3.1.2.23-RXN
   4-hydroxybenzoyl-CoA + H2O => 4-Hydroxybenzoate + coenzyme A + H+  (cytosol)